AGORA2 Salmonella enterica subsp enterica serovar Newport str CVM 35188: O-glycan degradation
Organism: Salmonella enterica subsp enterica serovar Newport str CVM 35188
5 reactions and 4 genes.

- CMP-N-acetyl-beta-neuraminate(2-) + ganglioside GM1 <-> CMP + GD1b + H+ in the cytosol. GD1b synthase, encoded by WP_000348074.1 or SEEN188_RS39575.
- N-Acetyl-D-galactosaminyl-1,4-beta-N-acetylneuraminyl-2,3-alpha-D- galactosyl-1,4-beta-D-glucosylceramide + CMP-N-acetyl-beta-neuraminate(2-) <-> CMP + GD2 + H+ in the cytosol. GD2 synthase, encoded by WP_000348074.1 or SEEN188_RS39575.
- CMP-N-acetyl-beta-neuraminate(2-) + GT1a <-> CMP + GQ1 + H+ in the cytosol. GQ1 synthase, encoded by SEEN188_RS39575 or WP_000348074.1.
- CMP-N-acetyl-beta-neuraminate(2-) + N-acetylneuraminosyl-D-galactosyl-N-acetyl-D-galactosaminyl-(N-acetylneuraminosyl)-D-galactosyl-D-glucosylceramide dianion <-> CMP + GT1b + H+ in the cytosol. GT1b synthase, encoded by WP_000348074.1 or SEEN188_RS39575.
- GT1b + H2O -> N-acetylneuraminate + GD1b in the cytosol. Sialidase, Cytosol (Neu2), encoded by WP_000871555.1 or SEEN188_RS42910.